E3R01 (sirno/niche_expansion_data), a genome-scale metabolic model of an organism or community that the file does not name: subsystems with one or two reactions
The model file names no subsystems; reactions are grouped by the subsystem or pathway that their identifiers have in BiGG, VMH, KEGG or MetaCyc, so a group may be only a fragment of its pathway.

1. 2 succinyl 6 hydroxy 2 4 cyclohexadiene 1 carboxylate synthase, EC 2.2.1.9, 2.5.1.64, 4.1.1.71
   2-Oxoglutarate + H+ + Isochorismate => 2-Succinyl-6-hydroxy-2,4-cyclohexadiene-1-carboxylate + CO2 + Pyruvate  (cytosol)
   Genes: SEED_fig_6666666_289140_peg_3416
Subsystem: Ubiquinone and other terpenoid-quinone biosynthesis

1. Acyl-CoA dehydrogenase (butanoyl-CoA), EC 1.3.99.2
   Crotonoyl-CoA + H+ + NADH => Butanoyl-CoA + NAD+  (cytosol)
   Genes: SEED_fig_6666666_289140_peg_1450 or SEED_fig_6666666_289140_peg_1558
2. Acyl-CoA dehydrogenase (hexanoyl-CoA), EC 1.3.1.44
   H+ + Trans-Hex-2-enoyl-CoA + NADH => Hexanoyl-CoA (n-C6:0CoA) + NAD+  (cytosol)
   Genes: SEED_fig_6666666_289140_peg_1450
Subsystem: Fatty Acid Degradation

1. Acetoin dehydrogenase
   CoA + NAD+ + R Acetoin => Acetaldehyde + Acetyl-CoA + H+ + NADH  (cytosol)
   Genes: SEED_fig_6666666_289140_peg_2304
Subsystem: Alternate Carbon, Butanediol Metabolism

1. Adenylate kinase (d form)
   DAMP + DATP <=> 2 DADP  (cytosol)
   Genes: SEED_fig_6666666_289140_peg_763
2. Sulfate adenylyltransferase, EC 2.7.7.4
   ATP + H+ + Sulfate => Adenosine 5'-phosphosulfate + Diphosphate  (cytosol)
   Genes: SEED_fig_6666666_289140_peg_1699 or (SEED_fig_6666666_289140_peg_1282 and SEED_fig_6666666_289140_peg_1283)
Subsystem: Nucleotides

1. Phosphoribosylaminoimidazole carboxylase, EC 4.1.1.21
   5-amino-1-(5-phospho-D-ribosyl)imidazole + CO2 <=> 5-amino-1-(5-phospho-D-ribosyl)imidazole-4-carboxylate + H+  (cytosol)
   Genes: SEED_fig_6666666_289140_peg_2783 or (SEED_fig_6666666_289140_peg_2783 and SEED_fig_6666666_289140_peg_2785)
Subsystem: IMP Biosynthesis

1. Alcohol dehydrogenase  glycerol  NADP, EC 1.1.1.72
   D-Glyceraldehyde + H+ + NADPH => Glycerol + NADP+  (cytosol)
   Genes: SEED_fig_6666666_289140_peg_234
2. D-Glyceraldehyde dehydrogenase, EC 1.2.1.3
   D-Glyceraldehyde + H2O + NAD+ => (R)-Glycerate + 2 H+ + NADH  (cytosol)
   Genes: SEED_fig_6666666_289140_peg_2274
Subsystem: Glycerolipid metabolism

1. Aldehyde dehydrogenase (indole-3-acetaldehyde, NAD), EC 1.2.1.3
   H2O + NAD+ + Indole 3 acetaldehyde => 2 H+ + NADH + Indole 3 acetate  (cytosol)
   Genes: SEED_fig_6666666_289140_peg_2274
Subsystem: Tryptophan metabolism

1. Anthranilate synthase 2, EC 4.1.3.27
   Chorismate + Ammonium => Anthranilate + H+ + H2O + Pyruvate  (cytosol)
   Genes: SEED_fig_6666666_289140_peg_2874 and SEED_fig_6666666_289140_peg_2875
Subsystem: Phenylalanine, tyrosine and tryptophan biosynthesis

1. L-arginine transport via ABC system, EC 3.6.3.21
   ATP [cytosol] + H2O [cytosol] + L-Arginine [extracellular space] => ADP [cytosol] + L-Arginine [cytosol] + H+ [cytosol] + Phosphate [cytosol]
   Genes: SEED_fig_6666666_289140_peg_3392
2. L-threonine transport via ABC system
   ATP [cytosol] + H2O [cytosol] + L-Threonine [extracellular space] => ADP [cytosol] + H+ [cytosol] + Phosphate [cytosol] + L-Threonine [cytosol]
   Genes: SEED_fig_6666666_289140_peg_2456
Subsystem: ATP-driven transport

1. Choline sulfate ABC transporter
   ATP [cytosol] + H2O [cytosol] + Choline sulfate [periplasm] => ADP [cytosol] + H+ [cytosol] + Phosphate [cytosol] + Choline sulfate [cytosol]
   Genes: SEED_fig_6666666_289140_peg_2779
2. Urea transport via ABC system (periplasm)
   ATP [cytosol] + H2O [cytosol] + Urea [periplasm] => ADP [cytosol] + H+ [cytosol] + Phosphate [cytosol] + Urea [cytosol]
   Genes: SEED_fig_6666666_289140_peg_2272
Subsystem: Transport, ABC system

1. CHOLINE-SULFATASE-RXN, EC 3.1.6.6
   H2O + Choline sulfate => Choline + H+ + Sulfate  (cytosol)
Subsystem: Alternate Carbon and Nitrogen source, Amines and Polyamines Metabolism

1. Deoxyadenosine kinase, EC 2.7.1.76
   ATP + Deoxyadenosine => ADP + DAMP + H+  (cytosol)
   Genes: SEED_fig_6666666_289140_peg_1392
2. Deoxyguanosine kinase, EC 2.7.1.113, 2.7.1.145, 2.7.1.74
   ATP + Deoxyguanosine => ADP + DGMP + H+  (cytosol)
   Genes: SEED_fig_6666666_289140_peg_1409
Subsystem: Purine metabolism

1. Dihydrodipicolinate reductase (NADH) reversible, EC 1.3.1.26
   2,3-Dihydrodipicolinate + H+ + NADH <=> NAD+ + 2,3,4,5-Tetrahydrodipicolinate  (cytosol)
   Genes: SEED_fig_6666666_289140_peg_2543
Subsystem: Lysine biosynthesis

1. Dihydroneopterin aldolase
   Dihydroneopterin => Glycolaldehyde + 2 Amino 4 hydroxy 6 hydroxymethyl 7 8 dihydropteridine  (cytosol)
   Genes: SEED_fig_6666666_289140_peg_520
Subsystem: Folate biosynthesis

1. DHORD3, EC 1.3.3.1
   (S)-Dihydroorotate + Menaquinone 6 <=> Orotate + Menaquinol 6  (cytosol)
   Genes: SEED_fig_6666666_289140_peg_2110
Subsystem: UTP/CTP de novo Synthesis

1. Decaprenyl synthase, EC 2.5.1.91
   Farnesyl diphosphate + 7 Isopentenyl diphosphate => 7 Diphosphate + All trans Decaprenyl diphosphate  (cytosol)
   Genes: SEED_fig_6666666_289140_peg_1428
2. Undecaprenyl-diphosphate synthase
   Isopentenyl diphosphate + All trans Decaprenyl diphosphate => Diphosphate + Undecaprenyl diphosphate  (cytosol)
   Genes: SEED_fig_6666666_289140_peg_1428
Subsystem: Polyprenyl Metabolism

1. Fatty acid  CoA ligase  hexadecanoate, EC 6.2.1.3
   ATP + CoA + Hexadecanoate (n-C16:0) => AMP + Palmitoyl-CoA (n-C16:0CoA) + Diphosphate  (cytosol)
   Genes: SEED_fig_6666666_289140_peg_2122 or SEED_fig_6666666_289140_peg_2123
Subsystem: Fatty acid activation

1. Formate dehydrogenase, EC 1.2.1.2
   Formate + NAD+ => CO2 + NADH  (cytosol)
   Genes: SEED_fig_6666666_289140_peg_1800 and SEED_fig_6666666_289140_peg_3663
Subsystem: Methane metabolism

1. Flavodoxin reductase (NADPH)
   2 Flavodoxin semi oxidized + NADPH => 2 Flavodoxin reduced + H+ + NADP+  (cytosol)
   Genes: SEED_fig_6666666_289140_peg_203
Subsystem: Iron uptake and metabolism

1. Ferredoxin---NADP+ reductase, EC 1.18.1.2
   H+ + NADP+ + 2 Reduced ferredoxin <=> NADPH + 2 Oxidized ferredoxin  (cytosol)
   Genes: SEED_fig_6666666_289140_peg_203
Subsystem: Photosynthesis

1. FORAMD, EC 3.5.1.49
   H2O + Formamide => Formate + Ammonium  (cytosol)
2. Methyl cis aconitase
   2-Methylcitrate <=> Methylisocitrate  (cytosol)
Subsystem: Carbohydrates and related molecules

1. Glycine cleavage complex, EC 2.1.2.10
   5,6,7,8-Tetrahydrofolate + S Aminomethyldihydrolipoylprotein => 5,10-Methylenetetrahydrofolate + Ammonium + Dihydrolipolprotein  (cytosol)
   Genes: SEED_fig_6666666_289140_peg_1729 or (SEED_fig_6666666_289140_peg_164 and SEED_fig_6666666_289140_peg_1729)
Subsystem: One carbon pool by folate

1. Hydroxyacylglutathione hydrolase, EC 3.1.2.6
   H2O + (R)-S-Lactoylglutathione => Reduced glutathione + H+ + D-Lactate  (cytosol)
   Genes: SEED_fig_6666666_289140_peg_74
2. Methylglyoxal synthase, EC 4.2.3.3
   Dihydroxyacetone phosphate => Methylglyoxal + Phosphate  (cytosol)
   Genes: none (spontaneous)
Subsystem: Methylglyoxal Metabolism

1. Glyoxalase I; Ni-dependent, EC 4.4.1.5
   (R)-S-Lactoylglutathione <=> Reduced glutathione + Methylglyoxal  (cytosol)
Subsystem: Calvin cycle/Pentose phosphate pathway

1. Glutathione peridoxase, EC 1.11.1.9
   2 Reduced glutathione + Hydrogen peroxide => Oxidized glutathione + 2 H2O  (cytosol)
   Genes: SEED_fig_6666666_289140_peg_1854
2. 5-Oxoproline amidohydrolase (ATP-hydrolysing) (ir), EC 3.5.2.9
   ATP + 2 H2O + 5-Oxoproline => ADP + L-Glutamate + H+ + Phosphate  (cytosol)
Subsystem: Glutathione metabolism

1. HCO3 equilibration reaction, EC 4.2.1.1
   CO2 + H2O <=> H+ + Bicarbonate  (cytosol)
   Genes: SEED_fig_6666666_289140_peg_633 or SEED_fig_6666666_289140_peg_636 (can also be spontaneous)
Subsystem: Butanoate metabolism

1. Hydroxymethylglutaryl-CoA lyase, EC 4.1.3.4
   Hydroxymethylglutaryl CoA C27H39N7O20P3S => Acetoacetate + Acetyl-CoA  (cytosol)
   Genes: SEED_fig_6666666_289140_peg_1769
Subsystem: Terpenoid backbone biosynthesis

1. B-ketoacyl synthetase (palmitate, n-C16:0), EC 2.3.1.85
   Acetyl-CoA + 20 H+ + 7 Malonyl-CoA + 14 NADPH => 7 CO2 + 8 CoA + 6 H2O + Hexadecanoate (n-C16:0) + 14 NADP+  (cytosol)
   Genes: (SEED_fig_6666666_289140_peg_129 and SEED_fig_6666666_289140_peg_1483) or (SEED_fig_6666666_289140_peg_129 and SEED_fig_6666666_289140_peg_2021 and SEED_fig_6666666_289140_peg_773) or (SEED_fig_6666666_289140_peg_129 and SEED_fig_6666666_289140_peg_2021 and SEED_fig_6666666_289140_peg_3611 and SEED_fig_6666666_289140_peg_773)
Subsystem: Fatty acid elongation

1. Lactate dehydrogenase
   Menaquinol 8 + 2 Pyruvate + Dihydrolipoyl carrier protein LarG <=> 2 D-Lactate + Menaquinone 8 + Lipoyl carrier protein LarG  (cytosol)
Subsystem: Anaplerotic Pathway

1. LDH D1
   D-Lactate + Menaquinone 6 => Pyruvate + Menaquinol 6  (cytosol)
   Genes: SEED_fig_6666666_289140_peg_3381
Subsystem: Respiratory chain

1. Mannitol dehydrogenase (fructose), EC 1.1.1.67
   NAD+ + D-Mannitol => D-Fructose + H+ + NADH  (cytosol)
2. Mannitol dehydrogenase, EC 1.1.1.255
   NAD+ + D-Mannitol <=> H+ + D-Mannose + NADH  (cytosol)
Subsystem: Mannitol Metabolism

1. NADH dehydrogenase (ubiquinone-8 & 3.5 protons), EC 1.6.5.3
   4.5 H+ [cytosol] + NADH [cytosol] + Ubiquinone-8 [cytosol] => NAD+ [cytosol] + Ubiquinol-8 [cytosol] + 3.5 H+ [extracellular space]
   Genes: SEED_fig_6666666_289140_peg_1667
Subsystem: Oxidoreduction of electron transfer metabolites

1. Ammomnium proton dissociation
   H+ + Ammonia <=> Ammonium  (cytosol)
   Genes: none (spontaneous)
Subsystem: Other

1. Nucleoside-triphosphatase (ATP), EC 3.6.4.9
   ATP + H2O => ADP + H+ + Phosphate  (cytosol)
   Genes: SEED_fig_6666666_289140_peg_1379 or SEED_fig_6666666_289140_peg_1973 or SEED_fig_6666666_289140_peg_2610 or SEED_fig_6666666_289140_peg_2616
2. ATP maintenance requirement, EC 3.6.1.15, 3.6.1.3, 3.6.1.5
   ATP + H2O => ADP + H+ + Phosphate  (cytosol)
   Genes: none (spontaneous)
Subsystem: Biomass and maintenance functions

1. NTRARz
   Nitrate + Reduced thioredoxin => H2O + Nitrite + Oxidized thioredoxin  (cytosol)
   Genes: SEED_fig_6666666_289140_peg_1568
Subsystem: Nitrite metabolism

1. Ornithine transport via ABC system, EC 3.6.3.21
   ATP [cytosol] + H2O [cytosol] + Ornithine [extracellular space] => ADP [cytosol] + H+ [cytosol] + Ornithine [cytosol] + Phosphate [cytosol]
   Genes: SEED_fig_6666666_289140_peg_3539
Subsystem: ORN transport

1. Pyruvate dehydrogenase (lipoamide), EC 1.2.4.1
   H+ + Pyruvate + Lipoamide => CO2 + S-Acetyldihydrolipoamide  (cytosol)
   Genes: SEED_fig_6666666_289140_peg_3002
2. Pyruvate dehydrogenase (dihydrolipoamide) reversible, EC 2.3.1.12
   CoA + S-Acetyldihydrolipoamide <=> Acetyl-CoA + Dihydrolipoamide  (cytosol)
Subsystem: Gluconeogenesis

1. Propionyl-CoA carboxylase, EC 6.4.1.3
   ATP + Bicarbonate + Propanoyl-CoA => ADP + H+ + (S)-Methylmalonyl-CoA + Phosphate  (cytosol)
   Genes: SEED_fig_6666666_289140_peg_13 or SEED_fig_6666666_289140_peg_3022
Subsystem: Propanoate metabolism

1. Polyphosphate kinase
   ATP + Diphosphate => ADP + Inorganic triphosphate  (cytosol)
   Genes: SEED_fig_6666666_289140_peg_2566
2. Polyphosphate kinase
   ATP + Phosphate => ADP + Diphosphate  (cytosol)
   Genes: SEED_fig_6666666_289140_peg_2566
Subsystem: Respiration

1. Peroxidase (multiple substrates), EC 1.11.1.7
   Hydrogen peroxide + Methanol => Formaldehyde + 2 H2O  (cytosol)
   Genes: SEED_fig_6666666_289140_peg_457
Subsystem: Redox Metabolism

1. Pyridoxine oxidase, EC 1.4.3.5
   O2 + Pyridoxine => Hydrogen peroxide + Pyridoxal  (cytosol)
   Genes: SEED_fig_6666666_289140_peg_3403
Subsystem: Vitamin B6 metabolism

1. Pyridoxal oxidase, EC 1.4.3.5
   2 Hydrogen peroxide + Pyridoxamine => 2 H2O + Ammonium + 0.5 O2 + Pyridoxal  (cytosol)
   Genes: SEED_fig_6666666_289140_peg_3403
Subsystem: Pyridoxine Metabolism

1. DTDP-4-dehydrorhamnose reductase, EC 1.1.1.133
   DTDP-L-rhamnose + NADP+ <=> DTDP-4-dehydro-6-deoxy-L-mannose + H+ + NADPH  (cytosol)
   Genes: SEED_fig_6666666_289140_peg_3206
Subsystem: Lipopolysaccharide biosynthesis

1. Hydrogen peroxide reductase (thioredoxin), EC 1.11.1.16
   Hydrogen peroxide + Reduced thioredoxin => 2 H2O + Oxidized thioredoxin  (cytosol)
   Genes: SEED_fig_6666666_289140_peg_1569 or SEED_fig_6666666_289140_peg_2379 or SEED_fig_6666666_289140_peg_2468 or (SEED_fig_6666666_289140_peg_1371 and SEED_fig_6666666_289140_peg_2468) or (SEED_fig_6666666_289140_peg_2468 and SEED_fig_6666666_289140_peg_339)
Subsystem: Cofactor and Prosthetic Group Metabolism

1. UDP-N-acetyl-D-glucosamine 2-epimerase (Hydrolysis), EC 5.1.3.7
   H2O + UDP-N-acetyl-D-glucosamine => N-Acetyl-D-mannosamine + H+ + UDP  (cytosol)
   Genes: SEED_fig_6666666_289140_peg_1474 or SEED_fig_6666666_289140_peg_2548
Subsystem: Aminosugar metabolism